Lipopolysaccharide biosynthesis in Christiangramia forsetii KT0803
Subsystem of Gramella_0 (cgj-tang/MAMBO_MCMC_run), a genome-scale metabolic model of Christiangramia forsetii KT0803. It holds 18 reactions and 14 genes.
The model file names no subsystems; reactions are grouped by the subsystem or pathway that their identifiers have in BiGG, VMH, KEGG or MetaCyc, so a group may be only a fragment of its pathway.

- H2O + Phosphoenolpyruvate + D-Arabinose5-phosphate → Phosphate + 3-Deoxy-D-manno-octulosonate8-phosphate in the cytosol_0. phosphoenolpyruvate D arabinose 5 phosphate C 1 carboxyvinyltransferase phosphate hydrolysing 2 carboxy 2 oxoethyl forming (EC 2.5.1.55, 4.1.2.16), encoded by fig|411154.11.peg.2460.
- H2O + 3-Deoxy-D-manno-octulosonate8-phosphate → Phosphate + KDO in the cytosol_0. 3-Deoxy-D-manno-octulosonate-8-phosphate 8-phosphohydrolase (EC 3.1.3.45), encoded by fig|411154.11.peg.1744.
- CTP + KDO → PPi + H+ + CMP-KDO in the cytosol_0. CTP:3-deoxy-D-manno-octulosonate cytidylyltransferase (EC 2.7.7.38), encoded by (fig|411154.11.peg.1757) or (fig|411154.11.peg.2601).
- CMP-KDO + Lipid IV(A) → CMP + H+ + KDO-lipid IV(A) in the cytosol_0. CMP 3 deoxy D manno oct 2 ulosonate lipid IVA 3 deoxy D manno oct 2 ulosonate transferase (EC 2.4.99.12), encoded by unknown gene.
- CMP-KDO + KDO-lipid IV(A) → CMP + H+ + kdo2-lipid iva in the cytosol_0. CMP 3 deoxy D manno oct 2 ulosonate KDO lipid IVA 3 deoxy D manno oct 2 ulosonate transferase (EC 2.4.99.13), encoded by unknown gene.
- kdo2-lipid iva + Dodecanoyl-ACP → Lauroyl-KDO2-lipid IV(A) + ACP in the cytosol_0. Endotoxin Synthesis (lauroyl transferase) (EC 2.3.1.-, 2.3.1.241), encoded by fig|411154.11.peg.1979.
- Lauroyl-KDO2-lipid IV(A) + Myristoyl-ACP → kdo2-lipid a + ACP in the cytosol_0. Endotoxin Synthesis (myristoyl transferase) (EC 2.3.1.-), encoded by unknown gene.
- UDP-N-acetylglucosamine + H+ + HMA → UDP-3-O-(beta-hydroxymyristoyl)-N-acetylglucosamine + ACP in the cytosol_0. 3 Hydroxytetradecanoly acyl carrier protein UDP N acetyl glucosamine 3 O 3 hydroxytetradecanoyltransferase (EC 2.3.1.129), encoded by fig|411154.11.peg.1706.
- H2O + UDP-3-O-(beta-hydroxymyristoyl)-N-acetylglucosamine → Acetate + UDP-3-O-(beta-hydroxymyristoyl)-D-glucosamine in the cytosol_0. UDP 3 O 3R 3 hydroxymyristoyl N acetylglucosamine amidohydrolase (EC 3.5.1.108), encoded by unknown gene.
- UDP-3-O-(beta-hydroxymyristoyl)-D-glucosamine + HMA → UDP-2,3-bis(3-hydroxytetradecanoyl)glucosamine + ACP in the cytosol_0. 3R 3 hydroxymyristoyl acyl carrier protein UDP 3 O 3R 3 hydroxymyristoyl alpha D glucosamine N acetyltransferase (EC 2.3.1.191), encoded by (fig|411154.11.peg.1708) or (fig|411154.11.peg.1704).
- UDP-2,3-bis(3-hydroxytetradecanoyl)glucosamine + Lipid X ⇌ UDP + Lipid A disaccharide in the cytosol_0. UDP 2 3 bis3 hydroxytetradecanoylglucosamine 2 3 bis 3 hydroxytetradecanoyl alpha D glucosaminyl 1 phosphate 2 3 bis3 hydroxytetradecanoyl glucosaminyltransferase (EC 2.4.1.182), encoded by (fig|411154.11.peg.1171) or (fig|411154.11.peg.3492) or (fig|411154.11.peg.2859) or (fig|411154.11.peg.1630).
- ATP + Lipid A disaccharide ⇌ ADP + H+ + Lipid IV(A) in the cytosol_0. ATP 2 3 2 3 tetrakis3 hydroxytetradecanoyl D glucosaminyl beta D 1 6 glucosaminyl alpha phosphate 4 O phosphotransferase (EC 2.7.1.130), encoded by fig|411154.11.peg.2611.
- H2O + UDP-2,3-bis(3-hydroxytetradecanoyl)glucosamine → 2 H+ + UMP + Lipid X in the cytosol_0. UDP 2 3 bis3R 3 hydroxymyristoyl alpha D glucosamine 2 3 bis3R 3 hydroxymyristoyl beta D glucosaminyl 1 phosphate phosphohydrolase (EC 3.6.1.54), encoded by fig|411154.11.peg.3241.
- Sedoheptulose7-phosphate → D-Glycero-D-manno-heptose7-phosphate in the cytosol_0. D glycero beta D manno heptose 7 phosphate aldose ketose isomerase (EC 5.3.1.28), encoded by unknown gene.
- ATP + D-Glycero-D-manno-heptose7-phosphate → ADP + H+ + D-Glycero-D-manno-heptose1-7-bisphosphate in the cytosol_0. ATP D glycero beta D manno heptose 7 phosphate 1 phosphotransferase (EC 2.7.1.167), encoded by unknown gene.
- H2O + D-Glycero-D-manno-heptose1-7-bisphosphate → Phosphate + D-Glycero-D-manno-heptose1-phosphate in the cytosol_0. D glycero beta D manno heptose 1 7 bisphosphate 7 phosphohydrolase (EC 3.1.3.82), encoded by unknown gene.
- ATP + D-Glycero-D-manno-heptose1-phosphate → PPi + ADP-D-glycero-D-manno-heptose in the cytosol_0. ATP D glycero beta D manno heptose 1 phosphate adenylyltransferase (EC 2.7.7.70), encoded by unknown gene.
- ADP-D-glycero-D-manno-heptose → ADP-L-glycero-D-manno-heptose in the cytosol_0. ADP-D-glycero-D-manno-heptose 6-epimerase (EC 5.1.3.20), encoded by unknown gene.